One subsystem of AGORA2 Acinetobacter johnsonii SH046, a genome-scale metabolic model of Acinetobacter johnsonii SH046, version 2.01: 303 reactions (part 1 of 2).

- meso-2,6-Diaminoheptanedioate [extracellular space] <-> meso-2,6-Diaminoheptanedioate [periplasm]. meso-2,6-Diaminoheptanedioate diffusion extracellular to periplasm, no gene assigned.
- meso-2,6-Diaminoheptanedioate [periplasm] + H+ [periplasm] <-> meso-2,6-Diaminoheptanedioate [cytosol] + H+ [cytosol]. meso-2,6-Diaminoheptanedioate transport via proton symport, reversible, periplasmatic, no gene assigned.
- 2-Demethylmenaquinone 8 [extracellular space] <-> 2-Demethylmenaquinone 8 [periplasm]. 2-Demethylmenaquinone 8 diffusion extracellular to periplasm, no gene assigned.
- 2-Demethylmenaquinone 8 [periplasm] + ATP [cytosol] + H2O [cytosol] -> 2-Demethylmenaquinone 8 [cytosol] + ADP [cytosol] + H+ [cytosol] + phosphate [cytosol]. 2-Demethylmenaquinone 8 uptake via ABC transporter, periplasmatic, no gene assigned.
- 2-Hydroxyphenylacetate [extracellular space] <-> 2-Hydroxyphenylacetate [periplasm]. 2-Hydroxyphenylacetate diffusion extracellular to periplasm, no gene assigned.
- 2-Hydroxyphenylacetate [periplasm] + H+ [periplasm] <-> 2-Hydroxyphenylacetate [cytosol] + H+ [cytosol]. 2-Hydroxyphenylacetate transport in via proton symport reversible, periplasmatic, no gene assigned.
- L-dopa [extracellular space] <-> L-dopa [periplasm]. L-dopa diffusion extracellular to periplasm, no gene assigned.
- L-dopa [periplasm] + H+ [periplasm] -> L-dopa [cytosol] + H+ [cytosol]. L-Dopa transport in via proton symport, periplasmatic, no gene assigned.
- 3-methyl-2-oxopentanoate [extracellular space] <-> 3-methyl-2-oxopentanoate [periplasm]. 3-methyl-2-oxopentanoate diffusion extracellular to periplasm, no gene assigned.
- 3-methyl-2-oxopentanoate [periplasm] + H+ [periplasm] <-> 3-methyl-2-oxopentanoate [cytosol] + H+ [cytosol]. 3-Methyl-2-oxopentanoate transport via proton symport reversible, periplasmatic, no gene assigned.
- 4-Aminobutanoate [extracellular space] <-> 4-Aminobutanoate [periplasm]. 4-Aminobutanoate diffusion extracellular to periplasm, no gene assigned.
- 4-Aminobutanoate [periplasm] + H+ [periplasm] <-> 4-Aminobutanoate [cytosol] + H+ [cytosol]. Transport of 4-Aminobutyrate  via Proton Symport, Reversible, periplasmatic, no gene assigned.
- 4-Aminobenzoate [extracellular space] <-> 4-Aminobenzoate [periplasm]. 4-Aminobenzoate diffusion extracellular to periplasm, no gene assigned.
- 4-Aminobenzoate [periplasm] + H+ [periplasm] -> 4-Aminobenzoate [cytosol] + H+ [cytosol]. 4-aminobenzoic acid transport via proton symport, periplasmatic, no gene assigned.
- 4-hydroxyphenylacetate [extracellular space] <-> 4-hydroxyphenylacetate [periplasm]. 4-hydroxyphenylacetate diffusion extracellular to periplasm, no gene assigned.
- 4-hydroxyphenylacetate [periplasm] + H+ [periplasm] <-> 4-hydroxyphenylacetate [cytosol] + H+ [cytosol]. hydroxyphenylacetate transport in via proton symporter, periplasmatic, no gene assigned.
- 5-hydroxy-L-tryptophan [extracellular space] <-> 5-hydroxy-L-tryptophan [periplasm]. 5-hydroxy-L-tryptophan diffusion extracellular to periplasm, no gene assigned.
- 5-hydroxy-L-tryptophan [periplasm] + H+ [periplasm] -> 5-hydroxy-L-tryptophan [cytosol] + H+ [cytosol]. L-Dopa transport in via proton symport, periplasmatic, no gene assigned.
- 7-Aminoclonazepam [extracellular space] <-> 7-Aminoclonazepam [periplasm]. 7-Aminoclonazepam diffusion extracellular to periplasm, no gene assigned.
- 7-Aminoclonazepam [periplasm] <-> 7-Aminoclonazepam [cytosol]. 7-Aminoclonazepam transport, reversible, hypothetical reaction, periplasmatic, no gene assigned.
- Acetoacetate [extracellular space] <-> Acetoacetate [periplasm]. acetoacetate diffusion extracellular to periplasm, no gene assigned.
- Acetoacetate [periplasm] + H+ [periplasm] <-> Acetoacetate [cytosol] + H+ [cytosol]. Acetoacetate Transport via Proton Symport, periplasmatic, no gene assigned.
- Acetaldehyde [extracellular space] <-> Acetaldehyde [periplasm]. acetaldehyde diffusion extracellular to periplasm, no gene assigned.
- Acetaldehyde [periplasm] <-> Acetaldehyde [cytosol]. Acetaldehyde Reversible Transport, periplasmatic, no gene assigned.
- N-acetyl-D-glucosamine [extracellular space] <-> N-acetyl-D-glucosamine [periplasm]. N-acetyl-D-glucosamine diffusion extracellular to periplasm, no gene assigned.
- N-acetyl-D-glucosamine [periplasm] + Phosphoenolpyruvate [cytosol] -> N-acetyl-D-glucosamine 6-phosphate(2-) [cytosol] + Pyruvate [cytosol]. N-Acetyl-D-glucosamine transport via PEP:Pyr PTS, periplasmatic, no gene assigned.
- Acetate [extracellular space] <-> Acetate [periplasm]. acetate diffusion extracellular to periplasm, no gene assigned.
- Acetate [periplasm] <-> Acetate [cytosol]. acetate transporter, periplasmatic, no gene assigned.
- 2-Oxoglutarate [extracellular space] <-> 2-Oxoglutarate [periplasm]. 2-Oxoglutarate diffusion extracellular to periplasm, no gene assigned.
- 2-Oxoglutarate [periplasm] + H+ [periplasm] <-> 2-Oxoglutarate [cytosol] + H+ [cytosol]. 2-oxoglutarate reversible transport via symport, periplasmatic, no gene assigned.
- L-alanyl-L-aspartate [extracellular space] <-> L-alanyl-L-aspartate [periplasm]. L-alanyl-L-aspartate diffusion extracellular to periplasm, no gene assigned.
- L-alanyl-L-aspartate [periplasm] + ATP [cytosol] + H2O [cytosol] -> ADP [cytosol] + L-alanyl-L-aspartate [cytosol] + H+ [cytosol] + phosphate [cytosol]. L-alanyl-L-aspartate transport via ABC system, periplasmatic, no gene assigned.
- L-alanyl-L-glutamine [extracellular space] <-> L-alanyl-L-glutamine [periplasm]. L-alanyl-L-glutamine diffusion extracellular to periplasm, no gene assigned.
- L-alanyl-L-glutamine [periplasm] + ATP [cytosol] + H2O [cytosol] -> ADP [cytosol] + L-alanyl-L-glutamine [cytosol] + H+ [cytosol] + phosphate [cytosol]. L-alanyl-L-glutamine transport via ABC system, periplasmatic, no gene assigned.
- L-alanyl-L-glutamate [extracellular space] <-> L-alanyl-L-glutamate [periplasm]. L-alanyl-L-glutamate diffusion extracellular to periplasm, no gene assigned.
- L-alanyl-L-glutamate [periplasm] + ATP [cytosol] + H2O [cytosol] -> ADP [cytosol] + L-alanyl-L-glutamate [cytosol] + H+ [cytosol] + phosphate [cytosol]. L-alanyl-L-glutamate transport via ABC system, periplasmatic, no gene assigned.
- L-alanylglycine [extracellular space] <-> L-alanylglycine [periplasm]. L-alanylglycine diffusion extracellular to periplasm, no gene assigned.
- L-alanylglycine [periplasm] + ATP [cytosol] + H2O [cytosol] -> ADP [cytosol] + L-alanylglycine [cytosol] + H+ [cytosol] + phosphate [cytosol]. L-alanylglycine transport via ABC system, periplasmatic, no gene assigned.
- L-alanyl-L-histidine [extracellular space] <-> L-alanyl-L-histidine [periplasm]. L-alanyl-L-histidine diffusion extracellular to periplasm, no gene assigned.
- L-alanyl-L-histidine [periplasm] + ATP [cytosol] + H2O [cytosol] -> ADP [cytosol] + L-alanyl-L-histidine [cytosol] + H+ [cytosol] + phosphate [cytosol]. L-alanyl-L-histidine transport via ABC system, periplasmatic, no gene assigned.
- L-alanyl-L-leucine [extracellular space] <-> L-alanyl-L-leucine [periplasm]. L-alanyl-L-leucine diffusion extracellular to periplasm, no gene assigned.
- L-alanyl-L-leucine [periplasm] + ATP [cytosol] + H2O [cytosol] -> ADP [cytosol] + L-alanyl-L-leucine [cytosol] + H+ [cytosol] + phosphate [cytosol]. L-alanyl-L-leucine transport via ABC system, periplasmatic, no gene assigned.
- L-alanyl-L-threonine [extracellular space] <-> L-alanyl-L-threonine [periplasm]. L-alanyl-L-threonine diffusion extracellular to periplasm, no gene assigned.
- L-alanyl-L-threonine [periplasm] + ATP [cytosol] + H2O [cytosol] -> ADP [cytosol] + L-alanyl-L-threonine [cytosol] + H+ [cytosol] + phosphate [cytosol]. L-alanyl-L-threonine transport via ABC system, periplasmatic, no gene assigned.
- D-alanine [extracellular space] <-> D-alanine [periplasm]. D-alanine diffusion extracellular to periplasm, no gene assigned.
- D-alanine [periplasm] + H+ [periplasm] <-> D-alanine [cytosol] + H+ [cytosol]. D-Alanine Transport via Proton Symport, periplasmatic, no gene assigned.
- L-alanine [extracellular space] <-> L-alanine [periplasm]. L-alanine diffusion extracellular to periplasm, no gene assigned.
- L-alanine [periplasm] <-> L-alanine [cytosol]. Transport of Alanine via Pat4, periplasmatic, no gene assigned.
- L-alanine [periplasm] + Sodium [periplasm] -> L-alanine [cytosol] + Sodium [cytosol]. Alanine-Sodium Symporter, periplasmatic, no gene assigned.
- 7-Amino Nitrozepam [extracellular space] <-> 7-Amino Nitrozepam [periplasm]. 7-Amino Nitrozepam diffusion extracellular to periplasm, no gene assigned.
- 7-Amino Nitrozepam [periplasm] <-> 7-Amino Nitrozepam [cytosol]. 7-Amino Nitrozepam transport, reversible, hypothetical reaction, periplasmatic, no gene assigned.
- Arbutin [extracellular space] <-> Arbutin [periplasm]. Arbutin diffusion extracellular to periplasm, no gene assigned.
- Arbutin [periplasm] + Phosphoenolpyruvate [cytosol] -> Arbutin 6-phosphate [cytosol] + Pyruvate [cytosol]. arbutin transport via PEP:Pyr PTS, periplasmatic, no gene assigned.
- L-arginine [extracellular space] <-> L-arginine [periplasm]. L-arginine diffusion extracellular to periplasm, no gene assigned.
- L-arginine [periplasm] + H+ [periplasm] -> L-arginine [cytosol] + H+ [cytosol]. L arginine transport in via proton symport, periplasmatic, no gene assigned.
- L-asparagine [extracellular space] <-> L-asparagine [periplasm]. L-asparagine diffusion extracellular to periplasm, no gene assigned.
- L-asparagine [periplasm] + H+ [periplasm] <-> L-asparagine [cytosol] + H+ [cytosol]. L-asparagine reversible transport via proton symport, periplasmatic, no gene assigned.
- L-aspartate [extracellular space] <-> L-aspartate [periplasm]. L-aspartate diffusion extracellular to periplasm, no gene assigned.
- L-aspartate [periplasm] + ATP [cytosol] + H2O [cytosol] -> ADP [cytosol] + L-aspartate [cytosol] + H+ [cytosol] + phosphate [cytosol]. L-aspartate transport via ABC system, periplasmatic (EC 3.6.3.21), no gene assigned.
- L-aspartate [periplasm] + H+ [periplasm] <-> L-aspartate [cytosol] + H+ [cytosol]. L-aspartate reversible transport via proton symport, periplasmatic, no gene assigned.
- (R)-3-hydroxybutyrate [extracellular space] <-> (R)-3-hydroxybutyrate [periplasm]. (R)-3-hydroxybutyrate diffusion extracellular to periplasm, no gene assigned.
- (R)-3-hydroxybutyrate [periplasm] <-> (R)-3-hydroxybutyrate [cytosol]. Transport of (R)-3-hydroxybutanoate [extraorganism-cytosol](passive), periplasmatic, no gene assigned.
- butanesulfonate [extracellular space] <-> butanesulfonate [periplasm]. butanesulfonate diffusion extracellular to periplasm, no gene assigned.
- ATP [cytosol] + butanesulfonate [periplasm] + H2O [cytosol] -> ADP [cytosol] + butanesulfonate [cytosol] + H+ [cytosol] + phosphate [cytosol]. butanesulfonate transport via ABC system, periplasmatic, no gene assigned.
- Butyrate [extracellular space] <-> Butyrate [periplasm]. butyrate diffusion extracellular to periplasm, no gene assigned.
- Butyrate [periplasm] + H+ [periplasm] -> Butyrate [cytosol] + H+ [cytosol]. Butyrate transport via proton symport, periplasmatic, no gene assigned.
- calcium(2+) [extracellular space] <-> calcium(2+) [periplasm]. calcium(2+) diffusion extracellular to periplasm (EC 3.6.3.8), no gene assigned.
- calcium(2+) [periplasm] + H+ [cytosol] -> calcium(2+) [cytosol] + H+ [periplasm]. Calcium transport via proton antiport, irreversible, periplasmatic, no gene assigned.
- ATP [cytosol] + Cadmium [cytosol] + H2O [cytosol] -> ADP [cytosol] + Cadmium [periplasm] + H+ [cytosol] + phosphate [cytosol]. cadmium transport out via ABC system, periplasmatic, no gene assigned.
- Cadmium [cytosol] + H+ [periplasm] + potassium [periplasm] <-> Cadmium [periplasm] + H+ [cytosol] + potassium [cytosol]. cadmium transport out via antiport, reversible, periplasmatic, no gene assigned.
- Cadmium [extracellular space] <-> Cadmium [periplasm]. Cadmium diffusion extracellular to periplasm, no gene assigned.
- potassium [periplasm] <-> potassium [cytosol]. potassium transport via uniport reversible (facilitated diffusion), periplasmatic, no gene assigned.
- H+ [periplasm] + potassium [cytosol] -> H+ [cytosol] + potassium [periplasm]. potassium proton antiporter irreversible, periplasmatic, no gene assigned.
- potassium [extracellular space] <-> potassium [periplasm]. potassium diffusion extracellular to periplasm, no gene assigned.
- H+ [periplasm] + potassium [periplasm] + Zinc [cytosol] <-> H+ [cytosol] + potassium [cytosol] + Zinc [periplasm]. ZN2t4, periplasmatic, no gene assigned.
- Zinc [extracellular space] <-> Zinc [periplasm]. Zinc diffusion extracellular to periplasm, no gene assigned.
- ATP [cytosol] + H2O [cytosol] + Zinc [periplasm] -> ADP [cytosol] + H+ [cytosol] + phosphate [cytosol] + Zinc [cytosol]. zinc transport via ABC system, periplasmatic (EC 3.6.3.5), no gene assigned.
- L-cysteinylglycine [extracellular space] <-> L-cysteinylglycine [periplasm]. L-cysteinylglycine diffusion extracellular to periplasm, no gene assigned.
- ATP [cytosol] + L-cysteinylglycine [periplasm] + H2O [cytosol] -> ADP [cytosol] + L-cysteinylglycine [cytosol] + H+ [cytosol] + phosphate [cytosol]. L-cysteinylglycine transport via ABC system, periplasmatic, no gene assigned.
- Chloramphenicol [extracellular space] <-> Chloramphenicol [periplasm]. Chloramphenicol diffusion extracellular to periplasm, no gene assigned.
- Chloramphenicol [periplasm] <-> Chloramphenicol [cytosol]. Chloramphenicol transport, reversible, hypothetical reaction, periplasmatic, no gene assigned.
- Choline [extracellular space] <-> Choline [periplasm]. Choline diffusion extracellular to periplasm, no gene assigned.
- Choline [periplasm] + H+ [periplasm] <-> Choline [cytosol] + H+ [cytosol]. choline transport via proton symport, reversible, periplasmatic, no gene assigned.
- Chloride [extracellular space] <-> Chloride [periplasm]. Chloride diffusion extracellular to periplasm, no gene assigned.
- Chloride [periplasm] <-> Chloride [cytosol]. Major Facilitator(MFS) TCDB:2.A.1.14.6, periplasmatic, no gene assigned.
- CO2 [extracellular space] <-> CO2 [periplasm]. carbon dioxide diffusion extracellular to periplasm, no gene assigned.
- CO2 [periplasm] <-> CO2 [cytosol]. CO2 Transporter via Diffusion, periplasmatic, no gene assigned.
- Co2+ [extracellular space] <-> Co2+ [periplasm]. Co2+ diffusion extracellular to periplasm, no gene assigned.
- Co2+ [cytosol] <-> Co2+ [periplasm]. cobalt transport in/out via permease (no H+), periplasmatic, no gene assigned.
- cytosine [extracellular space] <-> cytosine [periplasm]. cytosine diffusion extracellular to periplasm, no gene assigned.
- cytosine [periplasm] + H+ [periplasm] -> cytosine [cytosol] + H+ [cytosol]. cytosine transport in via proton symport, periplasmatic, no gene assigned.
- Cu2+ [extracellular space] <-> Cu2+ [periplasm]. Cu2+ diffusion extracellular to periplasm, no gene assigned.
- ATP [cytosol] + Cu2+ [periplasm] + H2O [cytosol] -> ADP [cytosol] + Cu2+ [cytosol] + H+ [cytosol] + phosphate [cytosol]. Copper transport via ABC system, periplasmatic, no gene assigned.
- ATP [cytosol] + Cu2+ [cytosol] + H2O [cytosol] -> ADP [cytosol] + Cu2+ [periplasm] + H+ [cytosol] + phosphate [cytosol]. Copper export via ATPase, periplasmatic, no gene assigned.
- Clonazepam [extracellular space] <-> Clonazepam [periplasm]. Clonazepam diffusion extracellular to periplasm, no gene assigned.
- Clonazepam [periplasm] <-> Clonazepam [cytosol]. Clonazepam transport, reversible, hypothetical reaction, periplasmatic, no gene assigned.
- laurate [extracellular space] <-> laurate [periplasm]. laurate diffusion extracellular to periplasm, no gene assigned.
- laurate [periplasm] <-> laurate [cytosol]. Fatty acid (dodecanoate) transport via facilitated irreversible diffusion, periplasmatic, no gene assigned.
- Dopamine [cytosol] + H+ [cytosol] -> Dopamine [periplasm] + H+ [periplasm]. Dopamine transport out via proton symport, periplasmatic, no gene assigned.
- Dopamine [extracellular space] <-> Dopamine [periplasm]. Dopamine diffusion extracellular to periplasm, no gene assigned.
- Ethanolamine [extracellular space] <-> Ethanolamine [periplasm]. etha[c] diffusion extracellular to periplasm, no gene assigned.
- Ethanolamine [periplasm] + H+ [periplasm] -> Ethanolamine [cytosol] + H+ [cytosol]. Ethanolamine transport in via proton symport, periplasmatic, no gene assigned.
- ethanesulfonate [extracellular space] <-> ethanesulfonate [periplasm]. ethanesulfonate diffusion extracellular to periplasm, no gene assigned.
- ATP [cytosol] + ethanesulfonate [periplasm] + H2O [cytosol] -> ADP [cytosol] + ethanesulfonate [cytosol] + H+ [cytosol] + phosphate [cytosol]. ethanesulfonate transport via ABC system, periplasmatic, no gene assigned.
- Ethanol [extracellular space] <-> Ethanol [periplasm]. ethanol diffusion extracellular to periplasm, no gene assigned.
- Ethanol [periplasm] + H+ [periplasm] <-> Ethanol [cytosol] + H+ [cytosol]. ethanol reversible transport via proton symport, periplasmatic, no gene assigned.
- Fe2+ [extracellular space] <-> Fe2+ [periplasm]. Fe2+ diffusion extracellular to periplasm, no gene assigned.
- ATP [cytosol] + Fe2+ [periplasm] + H2O [cytosol] -> ADP [cytosol] + Fe2+ [cytosol] + H+ [cytosol] + phosphate [cytosol]. iron (II) transport via ABC system, periplasmatic, no gene assigned.
- Fe3+ [extracellular space] <-> Fe3+ [periplasm]. Fe3+ diffusion extracellular to periplasm, no gene assigned.
- ATP [cytosol] + Fe3+ [periplasm] + H2O [cytosol] -> ADP [cytosol] + Fe3+ [cytosol] + H+ [cytosol] + phosphate [cytosol]. iron (III) transport via ABC system, periplasmatic (EC 3.6.3.30), no gene assigned.
- D-Fructose [extracellular space] <-> D-Fructose [periplasm]. D-Fructose diffusion extracellular to periplasm, no gene assigned.
- D-Fructose [periplasm] + Phosphoenolpyruvate [cytosol] -> D-Fructose 1-phosphate [cytosol] + Pyruvate [cytosol]. D-fructose transport via PEP:Pyr PTS, periplasmatic, no gene assigned.
- galactitol [extracellular space] <-> galactitol [periplasm]. galactitol diffusion extracellular to periplasm, no gene assigned.
- galactitol [periplasm] + Phosphoenolpyruvate [cytosol] -> Galactitol 1-phosphate [cytosol] + Pyruvate [cytosol]. Galactitol transport via PEP:Pyr PTS, periplasmatic, no gene assigned.
- D-Glucosamine [extracellular space] <-> D-Glucosamine [periplasm]. D-Glucosamine diffusion extracellular to periplasm, no gene assigned.
- D-Glucosamine [periplasm] + Phosphoenolpyruvate [cytosol] -> D-Glucosamine 6-phosphate [cytosol] + Pyruvate [cytosol]. D-glucosamine transport via PEP:Pyr PTS, periplasmatic, no gene assigned.
- D-glucose [extracellular space] <-> D-glucose [periplasm]. D-glucose diffusion extracellular to periplasm, no gene assigned.
- D-glucose [periplasm] + Phosphoenolpyruvate [cytosol] -> D-Glucose 6-phosphate [cytosol] + Pyruvate [cytosol]. D-glucose transport via PEP:Pyr PTS, periplasmatic, no gene assigned.
- L-glutamate [extracellular space] <-> L-glutamate [periplasm]. L-glutamate diffusion extracellular to periplasm, no gene assigned.
- ATP [cytosol] + L-glutamate [periplasm] + H2O [cytosol] -> ADP [cytosol] + L-glutamate [cytosol] + H+ [cytosol] + phosphate [cytosol]. L-glutamate transport via ABC system, periplasmatic (EC 3.6.3.21), no gene assigned.
- L-glutamate [periplasm] + H+ [periplasm] <-> L-glutamate [cytosol] + H+ [cytosol]. L-glutamate transport via proton symport, reversible, periplasmatic, no gene assigned.
- L-glutamate [periplasm] + Sodium [periplasm] <-> L-glutamate [cytosol] + Sodium [cytosol]. Na+/glutamate symport (reversible), periplasmatic, no gene assigned.
- Glycyl-L-asparagine [extracellular space] <-> Glycyl-L-asparagine [periplasm]. Glycyl-L-asparagine diffusion extracellular to periplasm, no gene assigned.
- ATP [cytosol] + Glycyl-L-asparagine [periplasm] + H2O [cytosol] -> ADP [cytosol] + Glycyl-L-asparagine [cytosol] + H+ [cytosol] + phosphate [cytosol]. Glycyl-L-asparagine transport via ABC system, periplasmatic, no gene assigned.
- Glycyl-L-aspartate [extracellular space] <-> Glycyl-L-aspartate [periplasm]. Glycyl-L-aspartate diffusion extracellular to periplasm, no gene assigned.
- ATP [cytosol] + Glycyl-L-aspartate [periplasm] + H2O [cytosol] -> ADP [cytosol] + Glycyl-L-aspartate [cytosol] + H+ [cytosol] + phosphate [cytosol]. Glycyl-L-aspartate transport via ABC system, periplasmatic, no gene assigned.
- Gly-Cys [extracellular space] <-> Gly-Cys [periplasm]. Gly-Cys diffusion extracellular to periplasm, no gene assigned.
- ATP [cytosol] + Gly-Cys [periplasm] + H2O [cytosol] -> ADP [cytosol] + Gly-Cys [cytosol] + H+ [cytosol] + phosphate [cytosol]. Gly-Cys ABC transporter, periplasmatic, no gene assigned.
- Glycyl-L-glutamine [extracellular space] <-> Glycyl-L-glutamine [periplasm]. Glycyl-L-glutamine diffusion extracellular to periplasm, no gene assigned.
- ATP [cytosol] + Glycyl-L-glutamine [periplasm] + H2O [cytosol] -> ADP [cytosol] + Glycyl-L-glutamine [cytosol] + H+ [cytosol] + phosphate [cytosol]. Glycyl-L-glutamine transport via ABC system, periplasmatic, no gene assigned.
- Glycyl-L-glutamate [extracellular space] <-> Glycyl-L-glutamate [periplasm]. Glycyl-L-glutamate diffusion extracellular to periplasm, no gene assigned.
- ATP [cytosol] + Glycyl-L-glutamate [periplasm] + H2O [cytosol] -> ADP [cytosol] + Glycyl-L-glutamate [cytosol] + H+ [cytosol] + phosphate [cytosol]. Glycyl-L-glutamate transport via ABC system, periplasmatic, no gene assigned.
- Glycylleucine [extracellular space] <-> Glycylleucine [periplasm]. Glycylleucine diffusion extracellular to periplasm, no gene assigned.
- Glycylleucine [periplasm] + H+ [periplasm] -> Glycylleucine [cytosol] + H+ [cytosol]. Transport of Glycylleucine by the Apical Pept1 Amino Acid Transporters, periplasmatic, no gene assigned.
- Glycyl-L-methionine [extracellular space] <-> Glycyl-L-methionine [periplasm]. Glycyl-L-methionine diffusion extracellular to periplasm, no gene assigned.
- ATP [cytosol] + Glycyl-L-methionine [periplasm] + H2O [cytosol] -> ADP [cytosol] + Glycyl-L-methionine [cytosol] + H+ [cytosol] + phosphate [cytosol]. Glycyl-L-methionine transport via ABC system, periplasmatic, no gene assigned.
- Glycylphenylalanine [extracellular space] <-> Glycylphenylalanine [periplasm]. Glycylphenylalanine diffusion extracellular to periplasm, no gene assigned.
- ATP [cytosol] + Glycylphenylalanine [periplasm] + H2O [cytosol] -> ADP [cytosol] + Glycylphenylalanine [cytosol] + H+ [cytosol] + phosphate [cytosol]. Glycyl-L-phenylalanine transport via ABC system, periplasmatic, no gene assigned.
- Glycylproline [extracellular space] <-> Glycylproline [periplasm]. Glycylproline diffusion extracellular to periplasm, no gene assigned.
- ATP [cytosol] + Glycylproline [periplasm] + H2O [cytosol] -> ADP [cytosol] + Glycylproline [cytosol] + H+ [cytosol] + phosphate [cytosol]. Glycyl-L-proline transport via ABC system, periplasmatic, no gene assigned.
- Glycyl-L-tyrosine [extracellular space] <-> Glycyl-L-tyrosine [periplasm]. Glycyl-L-tyrosine diffusion extracellular to periplasm, no gene assigned.
- ATP [cytosol] + Glycyl-L-tyrosine [periplasm] + H2O [cytosol] -> ADP [cytosol] + Glycyl-L-tyrosine [cytosol] + H+ [cytosol] + phosphate [cytosol]. Glycyl-L-tyrosine transport via ABC system, periplasmatic, no gene assigned.
- Glycine [extracellular space] <-> Glycine [periplasm]. Glycine diffusion extracellular to periplasm, no gene assigned.
- Glycine [periplasm] + H+ [periplasm] <-> Glycine [cytosol] + H+ [cytosol]. Glycine Reversible Transport via Proton Symport, periplasmatic, no gene assigned.
- Guanine [extracellular space] <-> Guanine [periplasm]. Guanine diffusion extracellular to periplasm, no gene assigned.
- Guanine [periplasm] + H+ [periplasm] -> Guanine [cytosol] + H+ [cytosol]. guanine transport in via proton symport, periplasmatic, no gene assigned.
- H2O [extracellular space] <-> H2O [periplasm]. Water diffusion extracellular to periplasm, no gene assigned.
- H2O [periplasm] <-> H2O [cytosol]. H2O Transport via Diffusion, periplasmatic, no gene assigned.
- hexanesulfonate [extracellular space] <-> hexanesulfonate [periplasm]. hexanesulfonate diffusion extracellular to periplasm, no gene assigned.

Subsystem: Transport, periplasmatic